One subsystem of Path2Models BMID000000141344, a genome-scale metabolic model of Thermobaculum terrenum (strain ATCC BAA-798 / YNP1): 12 reactions and 13 genes.
The model assigns no subsystems; reactions are grouped by the KEGG pathway of their KEGG reaction, so a group may be only a fragment of its pathway. Arrows are two-way because the pipeline did not curate directions.

reaction | equation | compartment | EC | gene rule | PMID
ATP:FMN adenylyltransferase | H(+) + ATP + flavin mononucleotide <-> diphosphate(3-) + FAD | intracellular | 2.7.7.2 | Tter_0907 or MetaCyc_GHMJ_929_MONOMER | -
GTP 7,8-8,9-dihydrolase (diphosphate-forming) | 3 H2O + GTP <-> 2 H(+) + diphosphate(3-) + formate + 2,5-diamino-4-hydroxy-6-(5-phosphonatoribosylamino)pyrimidine(3-) | intracellular | 3.5.4.25 | Tter_2767 or MetaCyc_GHMJ_2828_MONOMER | -
2,5-Diamino-6-hydroxy-4-(5-phosphoribosylamino)-pyrimidine 2-aminohydrolase | H(+) + H2O + 2,5-diamino-4-hydroxy-6-(5-phosphonatoribosylamino)pyrimidine(3-) <-> NH4(+) + 5-amino-6-(5-phospho-D-ribosylamino)uracil | intracellular | 3.5.4.26 | Tter_2620 or MetaCyc_GHMJ_2681_MONOMER | -
5-amino-6-(5-phosphoribitylamino)uracil:NADP+ 1'-oxidoreductase | H(+) + 5-amino-6-(5-phospho-D-ribosylamino)uracil + NADPH <-> 5-amino-6-(5-phospho-D-ribitylamino)uracil + NADP(+) | intracellular | 1.1.1.193 | Tter_2620 or MetaCyc_GHMJ_2681_MONOMER | -
R07280 | 5-amino-6-(D-ribitylamino)uracil + phosphate <-> 5-amino-6-(5-phospho-D-ribitylamino)uracil + H2O | intracellular | 3.1.3.- | - | -
FMNH2:NADP+ oxidoreductase | 2 H(+) + flavin mononucleotide + NADPH <-> FMNH2 + NADP(+) | intracellular | 1.5.1.-, 1.5.1.29, 1.5.1.38, 1.5.1.39 | Tter_2223 or MetaCyc_GHMJ_2284_MONOMER or MetaCyc_GHMJ_2410_MONOMER | -
FMNH2:NAD+ oxidoreductase | 2 H(+) + NADH(2-) + flavin mononucleotide <-> FMNH2 + NAD(+) | intracellular | 1.5.1.-, 1.5.1.29, 1.5.1.39, 1.5.1.41, 1.5.1.42 | Tter_2223 | -
D-ribulose 5-phosphate formate-lyase (L-3,4-dihydroxybutan-2-one 4-phosphate-forming) | H(+) + 1-deoxy-L-glycero-tetrulose 4-phosphate + formate <-> D-ribulose 5-phosphate(2-) | intracellular | 4.1.99.12 | Tter_2767 or MetaCyc_GHMJ_2828_MONOMER | -
ATP:riboflavin 5'-phosphotransferase | H(+) + flavin mononucleotide + ADP <-> riboflavin + ATP | intracellular | 2.7.1.26 | Tter_0907 or MetaCyc_GHMJ_929_MONOMER | -
6,7-Dimethyl-8-(1-D-ribityl)lumazine:6,7-dimethyl-8-(1-D-ribityl)lumazine 2,3-butanediyltransferase | H(+) + riboflavin + 5-amino-6-(D-ribitylamino)uracil <-> H(+) + 2 6,7-dimethyl-8-(1-D-ribityl)lumazine | intracellular | 2.5.1.9 | Tter_2766 or MetaCyc_GHMJ_2827_MONOMER or MetaCyc_GHMJ_2829_MONOMER | -
5-amino-6-(D-ribitylamino)uracil butanedionetransferase | H(+) + 6,7-dimethyl-8-(1-D-ribityl)lumazine + 2 H2O + phosphate <-> H(+) + 1-deoxy-L-glycero-tetrulose 4-phosphate + 5-amino-6-(D-ribitylamino)uracil | intracellular | 2.5.1.78, 2.5.1.9 | Tter_2768 or MetaCyc_GHMJ_2829_MONOMER | -
CTP:riboflavin 5'-phosphotransferase | H(+) + CDP + flavin mononucleotide <-> riboflavin + CTP(3-) | intracellular | 2.7.1.161 | Tter_0907 | -

Subsystem: Riboflavin metabolism